S1SBMLmodel (Benjamin-Reyes-S/MitoCore-curation-workflow): FA metabolism
Organism: Homo sapiens
39 reactions and 9 genes.

1. ACADLC16 MitoCore Palmitoyl-CoA + Q --> trans-Hexadec-2-enoyl-CoA + QH2, EC 1.3.8.8, 1.5.5.1
   H2O [mitochondrion] + Palmitoyl-CoA [mitochondrion] + Ubiquinone [mitochondrion] + 5.14403e-05 Pseudo-metabolite of protein ENSG00000171503 [sMOMENT] + 0.00597485 prot_pool pseudometabolite for unmeasured proteins [autoPACMEN] -> Ubiquinol [mitochondrion] + (S)-3-Hydroxyhexadecanoyl-CoA [mitochondrion]
   Genes: ACADL and ETFDH

2. MTPC16 MitoCore trans-Hexadec-2-enoyl-CoA + H2O + NAD+ + CoA -> Tetradecanoyl-CoA + NADH + Acetyl-CoA, EC 4.2.1.74, 1.1.1.211, 2.3.1.16
   (S)-3-Hydroxyhexadecanoyl-CoA [mitochondrion] + H2O [mitochondrion] + NAD [mitochondrion] + CoA [mitochondrion] + 8.96057e-05 Pseudo-metabolite of protein ENSG00000084754 [sMOMENT] + 8.96057e-05 Pseudo-metabolite of protein ENSG00000138029 [sMOMENT] + 0.0120335 prot_pool pseudometabolite for unmeasured proteins [autoPACMEN] -> NADH [mitochondrion] + H [mitochondrion] + Tetradecanoyl-CoA [mitochondrion] + Acetyl-CoA [mitochondrion]
   Genes: HADHA and HADHB

3. MTPC16 MitoCore trans-Hexadec-2-enoyl-CoA + H2O + NAD+ + CoA -> Tetradecanoyl-CoA + NADH + Acetyl-CoA, EC 4.2.1.74, 1.1.1.211, 2.3.1.16
   NADH [mitochondrion] + H [mitochondrion] + Tetradecanoyl-CoA [mitochondrion] + Acetyl-CoA [mitochondrion] + 8.96057e-05 Pseudo-metabolite of protein ENSG00000084754 [sMOMENT] + 8.96057e-05 Pseudo-metabolite of protein ENSG00000138029 [sMOMENT] + 0.0120335 prot_pool pseudometabolite for unmeasured proteins [autoPACMEN] -> (S)-3-Hydroxyhexadecanoyl-CoA [mitochondrion] + H2O [mitochondrion] + NAD [mitochondrion] + CoA [mitochondrion]
   Genes: HADHA and HADHB

4. MTPC14 MitoCore trans-Hexadec-2-enoyl-CoA + H2O + NAD+ + CoA -> Lauroyl-CoA + NADH + Acetyl-CoA, EC 4.2.1.74, 1.1.1.211, 2.3.1.16
   NADH [mitochondrion] + H [mitochondrion] + Lauroyl-CoA [mitochondrion] + Acetyl-CoA [mitochondrion] + 8.96057e-05 Pseudo-metabolite of protein ENSG00000084754 [sMOMENT] + 8.96057e-05 Pseudo-metabolite of protein ENSG00000138029 [sMOMENT] + 0.0120335 prot_pool pseudometabolite for unmeasured proteins [autoPACMEN] -> trans-Tetradec-2-enoyl-CoA [mitochondrion] + H2O [mitochondrion] + NAD [mitochondrion] + CoA [mitochondrion]
   Genes: HADHA and HADHB

5. MTPC14 MitoCore trans-Hexadec-2-enoyl-CoA + H2O + NAD+ + CoA -> Lauroyl-CoA + NADH + Acetyl-CoA, EC 4.2.1.74, 1.1.1.211, 2.3.1.16
   trans-Tetradec-2-enoyl-CoA [mitochondrion] + H2O [mitochondrion] + NAD [mitochondrion] + CoA [mitochondrion] + 8.96057e-05 Pseudo-metabolite of protein ENSG00000084754 [sMOMENT] + 8.96057e-05 Pseudo-metabolite of protein ENSG00000138029 [sMOMENT] + 0.0120335 prot_pool pseudometabolite for unmeasured proteins [autoPACMEN] -> NADH [mitochondrion] + H [mitochondrion] + Lauroyl-CoA [mitochondrion] + Acetyl-CoA [mitochondrion]
   Genes: HADHA and HADHB

6. r0724 Decanoyl-CoA + Acetyl-CoA --> CoA + 3-Oxododecanoyl-CoA, EC 2.3.1.16
   Acetyl-CoA [mitochondrion] + Decanoyl-CoA [mitochondrion] + 8.96057e-05 Pseudo-metabolite of protein ENSG00000167315 [sMOMENT] + 0.00375663 prot_pool pseudometabolite for unmeasured proteins [autoPACMEN] -> CoA [mitochondrion] + 3-Oxododecanoyl-CoA [mitochondrion]
   Genes: ACAA2

7. r0722 (S)-3-Hydroxydodecanoyl-CoA + NAD+ --> 3-Oxododecanoyl-CoA + NADH + H+, EC 1.1.1.35
   H [mitochondrion] + NADH [mitochondrion] + 3-Oxododecanoyl-CoA [mitochondrion] + 1.79211e-06 Pseudo-metabolite of protein ENSG00000138796 [sMOMENT] + 6.14588e-05 prot_pool pseudometabolite for unmeasured proteins [autoPACMEN] -> NAD [mitochondrion] + (S)-3-Hydroxydodecanoyl-CoA [mitochondrion]
   Genes: HADH

8. r0660 (S)-3-Hydroxydodecanoyl-CoA --> 2-trans-Dodecenoyl-CoA + H2O, EC 4.2.1.17
   (S)-3-Hydroxydodecanoyl-CoA [mitochondrion] + 1.45054e-06 Pseudo-metabolite of protein ENSG00000127884 [sMOMENT] + 4.5528e-05 prot_pool pseudometabolite for unmeasured proteins [autoPACMEN] -> H2O [mitochondrion] + 2-trans-Dodecenoyl-CoA [mitochondrion]
   Genes: ECHS1

9. r0660 (S)-3-Hydroxydodecanoyl-CoA --> 2-trans-Dodecenoyl-CoA + H2O, EC 4.2.1.17
   H2O [mitochondrion] + 2-trans-Dodecenoyl-CoA [mitochondrion] + 1.45054e-06 Pseudo-metabolite of protein ENSG00000127884 [sMOMENT] + 4.5528e-05 prot_pool pseudometabolite for unmeasured proteins [autoPACMEN] -> (S)-3-Hydroxydodecanoyl-CoA [mitochondrion]
   Genes: ECHS1

10. r0722 (S)-3-Hydroxydodecanoyl-CoA + NAD+ --> 3-Oxododecanoyl-CoA + NADH + H+, EC 1.1.1.35
   NAD [mitochondrion] + (S)-3-Hydroxydodecanoyl-CoA [mitochondrion] + 1.79211e-06 Pseudo-metabolite of protein ENSG00000138796 [sMOMENT] + 6.14588e-05 prot_pool pseudometabolite for unmeasured proteins [autoPACMEN] -> H [mitochondrion] + NADH [mitochondrion] + 3-Oxododecanoyl-CoA [mitochondrion]
   Genes: HADH

11. r0724 Decanoyl-CoA + Acetyl-CoA --> CoA + 3-Oxododecanoyl-CoA, EC 2.3.1.16
   CoA [mitochondrion] + 3-Oxododecanoyl-CoA [mitochondrion] + 8.96057e-05 Pseudo-metabolite of protein ENSG00000167315 [sMOMENT] + 0.00375663 prot_pool pseudometabolite for unmeasured proteins [autoPACMEN] -> Acetyl-CoA [mitochondrion] + Decanoyl-CoA [mitochondrion]
   Genes: ACAA2

12. r0634 Octanoyl-CoA + Acetyl-CoA --> CoA + 3-Oxodecanoyl-CoA, EC 2.3.1.16
   Acetyl-CoA [mitochondrion] + Octanoyl-CoA [mitochondrion] + 8.96057e-05 Pseudo-metabolite of protein ENSG00000167315 [sMOMENT] + 0.00375663 prot_pool pseudometabolite for unmeasured proteins [autoPACMEN] -> CoA [mitochondrion] + 3-Oxodecanoyl-CoA [mitochondrion]
   Genes: ACAA2

13. r0726 (S)-Hydroxydecanoyl-CoA + NAD+ --> 3-Oxodecanoyl-CoA + NADH + H+, EC 1.1.1.35
   3-Oxodecanoyl-CoA [mitochondrion] + NADH [mitochondrion] + H [mitochondrion] + 1.79211e-06 Pseudo-metabolite of protein ENSG00000138796 [sMOMENT] + 6.14588e-05 prot_pool pseudometabolite for unmeasured proteins [autoPACMEN] -> (S)-Hydroxydecanoyl-CoA [mitochondrion] + NAD [mitochondrion]
   Genes: HADH

14. r0728 (S)-Hydroxydecanoyl-CoA --> trans-Dec-2-enoyl-CoA + H2O, EC 4.2.1.17
   (S)-Hydroxydecanoyl-CoA [mitochondrion] + 1.45054e-06 Pseudo-metabolite of protein ENSG00000127884 [sMOMENT] + 4.5528e-05 prot_pool pseudometabolite for unmeasured proteins [autoPACMEN] -> H2O [mitochondrion] + trans-Dec-2-enoyl-CoA [mitochondrion]
   Genes: ECHS1

15. r0728 (S)-Hydroxydecanoyl-CoA --> trans-Dec-2-enoyl-CoA + H2O, EC 4.2.1.17
   H2O [mitochondrion] + trans-Dec-2-enoyl-CoA [mitochondrion] + 1.45054e-06 Pseudo-metabolite of protein ENSG00000127884 [sMOMENT] + 4.5528e-05 prot_pool pseudometabolite for unmeasured proteins [autoPACMEN] -> (S)-Hydroxydecanoyl-CoA [mitochondrion]
   Genes: ECHS1

16. r0726 (S)-Hydroxydecanoyl-CoA + NAD+ --> 3-Oxodecanoyl-CoA + NADH + H+, EC 1.1.1.35
   (S)-Hydroxydecanoyl-CoA [mitochondrion] + NAD [mitochondrion] + 1.79211e-06 Pseudo-metabolite of protein ENSG00000138796 [sMOMENT] + 6.14588e-05 prot_pool pseudometabolite for unmeasured proteins [autoPACMEN] -> 3-Oxodecanoyl-CoA [mitochondrion] + NADH [mitochondrion] + H [mitochondrion]
   Genes: HADH

17. r0634 Octanoyl-CoA + Acetyl-CoA --> CoA + 3-Oxodecanoyl-CoA, EC 2.3.1.16
   CoA [mitochondrion] + 3-Oxodecanoyl-CoA [mitochondrion] + 8.96057e-05 Pseudo-metabolite of protein ENSG00000167315 [sMOMENT] + 0.00375663 prot_pool pseudometabolite for unmeasured proteins [autoPACMEN] -> Acetyl-CoA [mitochondrion] + Octanoyl-CoA [mitochondrion]
   Genes: ACAA2

18. r0732 CoA + 3-Oxooctanoyl-CoA  --> Hexanoyl-CoA + Acetyl-CoA, EC 2.3.1.16
   Hexanoyl-CoA [mitochondrion] + Acetyl-CoA [mitochondrion] + 8.96057e-05 Pseudo-metabolite of protein ENSG00000167315 [sMOMENT] + 0.00375663 prot_pool pseudometabolite for unmeasured proteins [autoPACMEN] -> CoA [mitochondrion] + 3-Oxooctanoyl-CoA [mitochondrion]
   Genes: ACAA2

19. r0730 (S)-Hydroxyoctanoyl-CoA + NAD+ --> 3-Oxooctanoyl-CoA + NADH + H+, EC 1.1.1.35
   3-Oxooctanoyl-CoA [mitochondrion] + NADH [mitochondrion] + H [mitochondrion] + 1.79211e-06 Pseudo-metabolite of protein ENSG00000138796 [sMOMENT] + 6.14588e-05 prot_pool pseudometabolite for unmeasured proteins [autoPACMEN] -> (S)-3-Hydroxyoctanoyl-CoA [mitochondrion] + NAD [mitochondrion]
   Genes: HADH

20. r0731 trans-Oct-2-enoyl-CoA + H2O --> (S)-Hydroxyoctanoyl-CoA, EC 4.2.1.17
   (S)-3-Hydroxyoctanoyl-CoA [mitochondrion] + 1.45054e-06 Pseudo-metabolite of protein ENSG00000127884 [sMOMENT] + 4.5528e-05 prot_pool pseudometabolite for unmeasured proteins [autoPACMEN] -> trans-Oct-2-enoyl-CoA [mitochondrion] + H2O [mitochondrion]
   Genes: ECHS1

21. r0731 trans-Oct-2-enoyl-CoA + H2O --> (S)-Hydroxyoctanoyl-CoA, EC 4.2.1.17
   trans-Oct-2-enoyl-CoA [mitochondrion] + H2O [mitochondrion] + 1.45054e-06 Pseudo-metabolite of protein ENSG00000127884 [sMOMENT] + 4.5528e-05 prot_pool pseudometabolite for unmeasured proteins [autoPACMEN] -> (S)-3-Hydroxyoctanoyl-CoA [mitochondrion]
   Genes: ECHS1

22. r0730 (S)-Hydroxyoctanoyl-CoA + NAD+ --> 3-Oxooctanoyl-CoA + NADH + H+, EC 1.1.1.35
   (S)-3-Hydroxyoctanoyl-CoA [mitochondrion] + NAD [mitochondrion] + 1.79211e-06 Pseudo-metabolite of protein ENSG00000138796 [sMOMENT] + 6.14588e-05 prot_pool pseudometabolite for unmeasured proteins [autoPACMEN] -> 3-Oxooctanoyl-CoA [mitochondrion] + NADH [mitochondrion] + H [mitochondrion]
   Genes: HADH

23. r0732 CoA + 3-Oxooctanoyl-CoA  --> Hexanoyl-CoA + Acetyl-CoA, EC 2.3.1.16
   CoA [mitochondrion] + 3-Oxooctanoyl-CoA [mitochondrion] + 8.96057e-05 Pseudo-metabolite of protein ENSG00000167315 [sMOMENT] + 0.00375663 prot_pool pseudometabolite for unmeasured proteins [autoPACMEN] -> Hexanoyl-CoA [mitochondrion] + Acetyl-CoA [mitochondrion]
   Genes: ACAA2

24. r1450 Hexanoyl-CoA + Q --> trans-Hex-2-enoyl-CoA + QH2, EC 1.3.8.7, 1.5.5.1
   Hexanoyl-CoA [mitochondrion] + Ubiquinone [mitochondrion] + 1.09361e-05 Pseudo-metabolite of protein ENSG00000117054 [sMOMENT] + 1.09361e-05 Pseudo-metabolite of protein ENSG00000171503 [sMOMENT] + 0.00125856 prot_pool pseudometabolite for unmeasured proteins [autoPACMEN] -> trans-Hex-2-enoyl-CoA [mitochondrion] + Ubiquinol [mitochondrion]
   Genes: ACADM and ETFDH

25. r0734 trans-Hex-2-enoyl-CoA + H2O --> (S)-Hydroxyhexanoyl-CoA, EC 4.2.1.17
   trans-Hex-2-enoyl-CoA [mitochondrion] + H2O [mitochondrion] + 1.45054e-06 Pseudo-metabolite of protein ENSG00000127884 [sMOMENT] + 4.5528e-05 prot_pool pseudometabolite for unmeasured proteins [autoPACMEN] -> (S)-Hydroxyhexanoyl-CoA [mitochondrion]
   Genes: ECHS1

26. r0734 trans-Hex-2-enoyl-CoA + H2O --> (S)-Hydroxyhexanoyl-CoA, EC 4.2.1.17
   (S)-Hydroxyhexanoyl-CoA [mitochondrion] + 1.45054e-06 Pseudo-metabolite of protein ENSG00000127884 [sMOMENT] + 4.5528e-05 prot_pool pseudometabolite for unmeasured proteins [autoPACMEN] -> trans-Hex-2-enoyl-CoA [mitochondrion] + H2O [mitochondrion]
   Genes: ECHS1

27. r0733 (S)-Hydroxyhexanoyl-CoA + NAD+ --> 3-Oxohexanoyl-CoA + NADH + H+, EC 1.1.1.35
   (S)-Hydroxyhexanoyl-CoA [mitochondrion] + NAD [mitochondrion] + 1.79211e-06 Pseudo-metabolite of protein ENSG00000138796 [sMOMENT] + 6.14588e-05 prot_pool pseudometabolite for unmeasured proteins [autoPACMEN] -> 3-Oxohexanoyl-CoA [mitochondrion] + NADH [mitochondrion] + H [mitochondrion]
   Genes: HADH

28. r0733 (S)-Hydroxyhexanoyl-CoA + NAD+ --> 3-Oxohexanoyl-CoA + NADH + H+, EC 1.1.1.35
   3-Oxohexanoyl-CoA [mitochondrion] + NADH [mitochondrion] + H [mitochondrion] + 1.79211e-06 Pseudo-metabolite of protein ENSG00000138796 [sMOMENT] + 6.14588e-05 prot_pool pseudometabolite for unmeasured proteins [autoPACMEN] -> (S)-Hydroxyhexanoyl-CoA [mitochondrion] + NAD [mitochondrion]
   Genes: HADH

29. r0287 CoA + 3-Oxohexanoyl-CoA --> Acetyl-CoA + Butanoyl-CoA, EC 2.3.1.16
   CoA [mitochondrion] + 3-Oxohexanoyl-CoA [mitochondrion] + 8.96057e-05 Pseudo-metabolite of protein ENSG00000167315 [sMOMENT] + 0.00375663 prot_pool pseudometabolite for unmeasured proteins [autoPACMEN] -> Acetyl-CoA [mitochondrion] + Butanoyl-CoA [mitochondrion]
   Genes: ACAA2

30. r0287 CoA + 3-Oxohexanoyl-CoA --> Acetyl-CoA + Butanoyl-CoA, EC 2.3.1.16
   Acetyl-CoA [mitochondrion] + Butanoyl-CoA [mitochondrion] + 8.96057e-05 Pseudo-metabolite of protein ENSG00000167315 [sMOMENT] + 0.00375663 prot_pool pseudometabolite for unmeasured proteins [autoPACMEN] -> CoA [mitochondrion] + 3-Oxohexanoyl-CoA [mitochondrion]
   Genes: ACAA2

31. r1446 Butanoyl-CoA + Q --> QH2 + Crotonoyl-CoA, EC 1.3.8.1, 1.5.5.1
   Butanoyl-CoA [mitochondrion] + Ubiquinone [mitochondrion] + 1.02501e-05 Pseudo-metabolite of protein ENSG00000122971 [sMOMENT] + 1.02501e-05 Pseudo-metabolite of protein ENSG00000171503 [sMOMENT] + 0.00115613 prot_pool pseudometabolite for unmeasured proteins [autoPACMEN] -> Crotonoyl-CoA [mitochondrion] + Ubiquinol [mitochondrion]
   Genes: ACADS and ETFDH

32. ECOAH1m (S)-3-Hydroxybutanoyl-CoA --> Crotonoyl-CoA + H2O, EC 4.2.1.17
   H2O [mitochondrion] + Crotonoyl-CoA [mitochondrion] + 1.45054e-06 Pseudo-metabolite of protein ENSG00000127884 [sMOMENT] + 4.5528e-05 prot_pool pseudometabolite for unmeasured proteins [autoPACMEN] -> (S)-3-Hydroxybutanoyl-CoA [mitochondrion]
   Genes: ECHS1

33. ECOAH1m (S)-3-Hydroxybutanoyl-CoA --> Crotonoyl-CoA + H2O, EC 4.2.1.17
   (S)-3-Hydroxybutanoyl-CoA [mitochondrion] + 1.45054e-06 Pseudo-metabolite of protein ENSG00000127884 [sMOMENT] + 4.5528e-05 prot_pool pseudometabolite for unmeasured proteins [autoPACMEN] -> H2O [mitochondrion] + Crotonoyl-CoA [mitochondrion]
   Genes: ECHS1

34. HACD1m Acetoacetyl-CoA + NADH + H+ --> (S)-3-Hydroxybutanoyl-CoA + NAD+, EC 1.1.1.35
   NAD [mitochondrion] + (S)-3-Hydroxybutanoyl-CoA [mitochondrion] + 1.79211e-06 Pseudo-metabolite of protein ENSG00000138796 [sMOMENT] + 6.14588e-05 prot_pool pseudometabolite for unmeasured proteins [autoPACMEN] -> H [mitochondrion] + NADH [mitochondrion] + Acetoacetyl-CoA [mitochondrion]
   Genes: HADH

35. HACD1m Acetoacetyl-CoA + NADH + H+ --> (S)-3-Hydroxybutanoyl-CoA + NAD+, EC 1.1.1.35
   H [mitochondrion] + NADH [mitochondrion] + Acetoacetyl-CoA [mitochondrion] + 1.79211e-06 Pseudo-metabolite of protein ENSG00000138796 [sMOMENT] + 6.14588e-05 prot_pool pseudometabolite for unmeasured proteins [autoPACMEN] -> NAD [mitochondrion] + (S)-3-Hydroxybutanoyl-CoA [mitochondrion]
   Genes: HADH

36. r1448 Octanoyl-CoA + Q --> trans-Oct-2-enoyl-CoA + QH2, EC 1.3.8.7, 1.5.5.1
   Octanoyl-CoA [mitochondrion] + Ubiquinone [mitochondrion] + 1.09361e-05 Pseudo-metabolite of protein ENSG00000117054 [sMOMENT] + 1.09361e-05 Pseudo-metabolite of protein ENSG00000171503 [sMOMENT] + 0.00125856 prot_pool pseudometabolite for unmeasured proteins [autoPACMEN] -> trans-Oct-2-enoyl-CoA [mitochondrion] + Ubiquinol [mitochondrion]
   Genes: ACADM and ETFDH

37. r1451 Decanoyl-CoA + Q -->trans-Dec-2-enoyl-CoA + QH2, EC 1.3.8.7, 1.5.5.1
   Decanoyl-CoA [mitochondrion] + Ubiquinone [mitochondrion] + 1.09361e-05 Pseudo-metabolite of protein ENSG00000117054 [sMOMENT] + 1.09361e-05 Pseudo-metabolite of protein ENSG00000171503 [sMOMENT] + 0.00125856 prot_pool pseudometabolite for unmeasured proteins [autoPACMEN] -> Ubiquinol [mitochondrion] + trans-Dec-2-enoyl-CoA [mitochondrion]
   Genes: ACADM and ETFDH

38. r1447 Lauroyl-CoA + Q --> 2-trans-Dodecenoyl-CoA + QH2, EC 1.3.8.7, 1.5.5.1
   Lauroyl-CoA [mitochondrion] + Ubiquinone [mitochondrion] + 1.09361e-05 Pseudo-metabolite of protein ENSG00000117054 [sMOMENT] + 1.09361e-05 Pseudo-metabolite of protein ENSG00000171503 [sMOMENT] + 0.00125856 prot_pool pseudometabolite for unmeasured proteins [autoPACMEN] -> Ubiquinol [mitochondrion] + 2-trans-Dodecenoyl-CoA [mitochondrion]
   Genes: ACADM and ETFDH

39. ACADLC14 MitoCore Tetradecanoyl-CoA + Q --> trans-Tetradec-2-enoyl-CoA + QH2, EC 1.3.8.8, 1.5.5.1
   H2O [mitochondrion] + Ubiquinone [mitochondrion] + Tetradecanoyl-CoA [mitochondrion] + 5.14403e-05 Pseudo-metabolite of protein ENSG00000171503 [sMOMENT] + 0.00597485 prot_pool pseudometabolite for unmeasured proteins [autoPACMEN] -> Ubiquinol [mitochondrion] + trans-Tetradec-2-enoyl-CoA [mitochondrion]
   Genes: ACADL and ETFDH

Genes: ACADL, ETFDH, ACADM, ACADS, HADHA, HADHB, ECHS1, HADH, ACAA2